A KEGG organism pathway
Organism: Streptomyces sp. FR-008 (Prokaryotes > Bacteria > Actinomycetota > Streptomyces)
Projected from a reference pathway through KEGG orthologs, so not all of it need apply to this organism.
Only part of this genome's gene assignments is listed here.

Reactions:
  GTP => 2,5-Diamino-6-(5-phospho-D-ribosylamino)pyrimidin-4(3H)-one. GTP + 4 H2O <=> Formate + 2,5-Diamino-6-(5-phospho-D-ribosylamino)pyrimidin-4(3H)-one + 2 Orthophosphate (R00425, EC 3.5.4.25). Catalysed by 3,4-dihydroxy 2-butanone 4-phosphate synthase / GTP cyclohydrolase II: SFR_6287.
  D-Ribulose 5-phosphate => L-3,4-Dihydroxybutan-2-one 4-phosphate. D-Ribulose 5-phosphate <=> L-3,4-Dihydroxybutan-2-one 4-phosphate + Formate (R07281, EC 4.1.99.12). Catalysed by 3,4-dihydroxy 2-butanone 4-phosphate synthase / GTP cyclohydrolase II: SFR_6287.
  5-Amino-6-(1-D-ribitylamino)uracil + L-3,4-Dihydroxybutan-2-one 4-phosphate => 6,7-Dimethyl-8-(D-ribityl)lumazine. 5-Amino-6-(1-D-ribitylamino)uracil + L-3,4-Dihydroxybutan-2-one 4-phosphate <=> 6,7-Dimethyl-8-(D-ribityl)lumazine + 2 H2O + Orthophosphate (R04457, EC 2.5.1.78). Catalysed by 6,7-dimethyl-8-ribityllumazine synthase: ribH (SFR_6288).
  6,7-Dimethyl-8-(D-ribityl)lumazine => Riboflavin. 2 6,7-Dimethyl-8-(D-ribityl)lumazine <=> Riboflavin + 5-Amino-6-(1-D-ribitylamino)uracil (R00066, EC 2.5.1.9). Catalysed by riboflavin synthase: SFR_6284.
  Dimethylallyl phosphate + Reduced FMN => Prenylated FMNH2. Dimethylallyl phosphate + Reduced FMN <=> Prenylated FMNH2 + Orthophosphate (R11225, EC 2.5.1.129). Catalysed by flavin prenyltransferase: SFR_4223.

Name of this pathway: Riboflavin metabolism - Streptomyces sp. FR-008
KEGG pathway stfr00740
Class: Metabolism > Metabolism of cofactors and vitamins
